A KEGG organism pathway
Organism: Actinoplanes sp. OR16 (Prokaryotes > Bacteria > Actinomycetota > Actinoplanes)
Genes are placed on KEGG's reference pathway by orthology. The organism may not use every step.
Only part of this genome's gene assignments is listed here.

[Reaction sequence 1]
1. Pimeloyl-[acyl-carrier protein] => 8-Amino-7-oxononanoate. Pimeloyl-[acyl-carrier protein] + L-Alanine <=> 8-Amino-7-oxononanoate + Acyl-carrier protein + CO2 (R10124, EC 2.3.1.47). Catalysed by 8-amino-7-oxononanoate synthase: ACTI_08270.
2. New starting compound: Pimeloyl-CoA => 8-Amino-7-oxononanoate. Pimeloyl-CoA + L-Alanine <=> 8-Amino-7-oxononanoate + CoA + CO2 (R03210, EC 2.3.1.47). Catalysed by 8-amino-7-oxononanoate synthase: ACTI_08270.
3. 8-Amino-7-oxononanoate => 7,8-Diaminononanoate. S-Adenosyl-L-methionine + 8-Amino-7-oxononanoate <=> S-Adenosyl-4-methylthio-2-oxobutanoate + 7,8-Diaminononanoate (R03231, EC 2.6.1.62). Catalysed by adenosylmethionine---8-amino-7-oxononanoate aminotransferase: bioA (ACTI_02310).
4. 7,8-Diaminononanoate => Dethiobiotin. ATP + 7,8-Diaminononanoate + CO2 <=> ADP + Orthophosphate + Dethiobiotin (R03182, EC 6.3.3.3). Catalysed by dethiobiotin synthetase: ACTI_08280.
5. Dethiobiotin => Biotin. Dethiobiotin + Sulfur donor + 2 S-Adenosyl-L-methionine + 2 e- + 2 H+ <=> Biotin + 2 L-Methionine + 2 5'-Deoxyadenosine (R01078, EC 2.8.1.6). Catalysed by biotin synthase: bioB (ACTI_08260).

[Further reactions]
* Malonyl-[acp] methyl ester => 3-Ketoglutaryl-[acp] methyl ester. Malonyl-[acp] methyl ester + Malonyl-[acyl-carrier protein] <=> 3-Ketoglutaryl-[acp] methyl ester + CO2 + Acyl-carrier protein (R10115, EC 2.3.1.179). Catalysed by 3-oxoacyl-[acyl-carrier-protein] synthase II: fabF_1 (ACTI_34090), fabF_2 (ACTI_61040).
* 3-Ketoglutaryl-[acp] methyl ester => 3-Hydroxyglutaryl-[acp] methyl ester. 3-Ketoglutaryl-[acp] methyl ester + NADPH + H+ <=> 3-Hydroxyglutaryl-[acp] methyl ester + NADP+ (R10116, EC 1.1.1.100). Catalysed by 3-oxoacyl-[acyl-carrier protein] reductase: fabG_1 (ACTI_01940), ACTI_08030, ACTI_12600, ACTI_15600, fabG_3 (ACTI_25000), ACTI_37650, ACTI_52430, ACTI_55710, ACTI_66320, fabG_8 (ACTI_80830).
* Glutaryl-[acp] methyl ester => 3-Ketopimeloyl-[acp] methyl ester. Glutaryl-[acp] methyl ester + Malonyl-[acyl-carrier protein] <=> 3-Ketopimeloyl-[acp] methyl ester + CO2 + Acyl-carrier protein (R10119, EC 2.3.1.179). Catalysed by 3-oxoacyl-[acyl-carrier-protein] synthase II: fabF_1, fabF_2.
* 3-Ketopimeloyl-[acp] methyl ester => 3-Hydroxypimeloyl-[acp] methyl ester. 3-Ketopimeloyl-[acp] methyl ester + NADPH + H+ <=> 3-Hydroxypimeloyl-[acp] methyl ester + NADP+ (R10120, EC 1.1.1.100). Catalysed by 3-oxoacyl-[acyl-carrier protein] reductase: fabG_1, ACTI_08030, ACTI_12600, ACTI_15600, fabG_3, ACTI_37650, ACTI_52430, ACTI_55710, ACTI_66320, fabG_8.
* 8-Amino-7-(carboxyamino)nonanoate => Dethiobiotin. 8-Amino-7-(carboxyamino)nonanoate + ATP <=> Dethiobiotin + ADP + Orthophosphate (R12934, EC 6.3.3.3). Catalysed by dethiobiotin synthetase: ACTI_08280.
* Biotin => Biotinyl-5'-AMP. ATP + Biotin <=> Diphosphate + Biotinyl-5'-AMP (R01074, EC 6.3.4.15). Catalysed by BirA family transcriptional regulator, biotin operon repressor / biotin---[acetyl-CoA-carboxylase] ligase: ACTI_14390.
* Biotinyl-5'-AMP => Holo-[carboxylase]. Biotinyl-5'-AMP + Apo-[carboxylase] <=> AMP + Holo-[carboxylase] (R05145, EC 6.3.4.15). Catalysed by BirA family transcriptional regulator, biotin operon repressor / biotin---[acetyl-CoA-carboxylase] ligase: ACTI_14390.

This pathway is Biotin metabolism - Actinoplanes sp. OR16.
KEGG pathway acte00780
Class: Metabolism > Metabolism of cofactors and vitamins

[Modules complete in this genome]
* Biotin biosynthesis, pimeloyl-ACP/CoA => biotin (M00123)
